Penicillin and cephalosporin biosynthesis in Burkholderia gladioli (strain BSR3)
Subsystem of Path2Models BMID000000140602, a genome-scale metabolic model of Burkholderia gladioli (strain BSR3). It holds 5 reactions and 7 genes.
The model assigns no subsystems; reactions are grouped by the KEGG pathway of their KEGG reaction, so a group may be only a fragment of its pathway. Arrows are two-way because the pipeline did not curate directions.

- H2O + penicillin ⇌ 6-aminopenicillanic acid zwitterion + fatty acid anion in the intracellular. Penicillin amidohydrolase (EC 3.5.1.11), encoded by bgla_1g16510.
- H2O + penicillin ⇌ penicilloic acid in the intracellular. Penicillin hydrolase (EC 3.5.2.6), encoded by bgla_2g09520 or bgla_2g12180 or bgla_2g26610.
- deacetylcephalosporin C(1-) + carbamoyl phosphate(2-) ⇌ O-carbamoyl-deacetylcephalosporin C + phosphate in the intracellular. R05230 (EC 2.1.3.7), encoded by bgla_4p2750 or MetaCyc_GHSQ_7245_MONOMER.
- CoA + L-2-aminoadipate + penicillin ⇌ isopenicillin N(1-) + H2O + acyl-CoA in the intracellular. Acyl-CoA:isopenicillin N N-acyltransferase (EC 2.3.1.164), encoded by bgla_2g17720.
- H(+) + S-adenosyl-L-homocysteine + cephamycin C ⇌ S-adenosyl-L-methionine + 7-α-hydroxy-O-carbamoyl-deacetylcephalosporin C in the intracellular. R05303, no gene assigned.